Pathway: Monobactam biosynthesis - Campylobacter lari RM16712
KEGG pathway clm00261
Organism: Campylobacter lari RM16712 (Prokaryotes > Bacteria > Campylobacterota > Campylobacter)
Genes are placed on KEGG's reference pathway by orthology. The organism may not use every step.
Class: Metabolism > Biosynthesis of other secondary metabolites

## Reactions
- L-Aspartate => 4-Phospho-L-aspartate. ATP + L-Aspartate <=> ADP + 4-Phospho-L-aspartate (R00480, EC 2.7.2.4). Catalysed by aspartate kinase: lysC (UPTC16712_0680).
- Sulfate => Adenylyl sulfate. ATP + Sulfate <=> Diphosphate + Adenylyl sulfate (R00529, EC 2.7.7.4). Catalysed by sulfate adenylyltransferase subunit 1: cysN (UPTC16712_0318); sulfate adenylyltransferase subunit 2: cysD (UPTC16712_0317); sulfate adenylyltransferase: sat (UPTC16712_0254).
- Pyruvate + L-Aspartate 4-semialdehyde => (2S,4S)-4-Hydroxy-2,3,4,5-tetrahydrodipicolinate. L-Aspartate 4-semialdehyde + Pyruvate <=> (2S,4S)-4-Hydroxy-2,3,4,5-tetrahydrodipicolinate + H2O (R10147, EC 4.3.3.7). Catalysed by 4-hydroxy-tetrahydrodipicolinate synthase: dapA (UPTC16712_0634).
- (2S,4S)-4-Hydroxy-2,3,4,5-tetrahydrodipicolinate => 2,3,4,5-Tetrahydrodipicolinate. 2,3,4,5-Tetrahydrodipicolinate + NAD+ + H2O <=> (2S,4S)-4-Hydroxy-2,3,4,5-tetrahydrodipicolinate + NADH + H+ (R04198, EC 1.17.1.8). Catalysed by 4-hydroxy-tetrahydrodipicolinate reductase: dapB (UPTC16712_1401).
- (2S,4S)-4-Hydroxy-2,3,4,5-tetrahydrodipicolinate => 2,3,4,5-Tetrahydrodipicolinate. 2,3,4,5-Tetrahydrodipicolinate + NADP+ + H2O <=> (2S,4S)-4-Hydroxy-2,3,4,5-tetrahydrodipicolinate + NADPH + H+ (R04199, EC 1.17.1.8). Catalysed by 4-hydroxy-tetrahydrodipicolinate reductase: dapB.

## Other genes on the map
- asd (UPTC16712_0531): aspartate-semialdehyde dehydrogenase [K00133; EC 1.2.1.11]
